One subsystem of Model Exported from COBRA Toolbox (arendma/COMMIT), a genome-scale metabolic model of Chlamydomonas reinhardtii: 46 reactions and 25 genes.

- acyl carrier protein + ATP + octadecenoate (18:1(9Z)) -> AMP + H+ + cis-octadec-9-enoyl-[acyl-carrier protein] ((9Z)-n-C18:1) + Diphosphate in the chloroplast. long-chain-fatty-acid-[acyl-carrier-protein] ligase (18:1(9Z)), encoded by Cre13.g577100.t1.2 and Cre06.g299800.t1.2.
- acyl carrier protein + ATP + tetradecanoate (n-C14:0) -> AMP + H+ + Myristoyl-ACP (n-C14:0ACP) + Diphosphate in the chloroplast. long-chain-fatty-acid-[acyl-carrier-protein] ligase (14:0) (EC 6.2.1.20), encoded by Cre13.g577100.t1.2 and Cre06.g299800.t1.2.
- acyl carrier protein + ATP + Hexadecanoate (n-C16:0) -> AMP + H+ + Palmitoyl-ACP (n-C16:0ACP) + Diphosphate in the chloroplast. long-chain-fatty-acid-[acyl-carrier-protein] ligase (16:0) (EC 6.2.1.20), encoded by Cre13.g577100.t1.2 and Cre06.g299800.t1.2.
- acyl carrier protein + ATP + Hexadecenoate (16:1(9Z)) -> AMP + H+ + cis-hexadec-9-enoyl-[acyl-carrier protein] ((9Z)-n-C16:1) + Diphosphate in the chloroplast. long-chain-fatty-acid-[acyl-carrier-protein] ligase (16:1(9Z)), encoded by Cre13.g577100.t1.2 and Cre06.g299800.t1.2.
- acyl carrier protein + ATP + octadecenoate (18:1(11Z)) -> AMP + H+ + cis-octadec-11-enoyl-[acyl-carrier protein] ((11Z)-n-C18:1) + Diphosphate in the chloroplast. long-chain-fatty-acid-[acyl-carrier-protein] ligase (18:1(11Z)), encoded by Cre13.g577100.t1.2 and Cre06.g299800.t1.2.
- acyl carrier protein + ATP + octadecanoate (n-C18:0) -> AMP + H+ + Octadecanoyl-ACP (n-C18:0ACP) + Diphosphate in the chloroplast. long-chain-fatty-acid-[acyl-carrier-protein] ligase (18:0) (EC 6.2.1.20), encoded by Cre13.g577100.t1.2 and Cre06.g299800.t1.2.
- FAD + Palmitoyl-CoA (n-C16:0CoA) -> FADH2 + trans-Hexadec-2-enoyl-CoA in the glyoxysome. Palmitoyl-CoA:oxygen 2-oxidoreductase (EC 1.3.3.6, 1.3.8.7, 1.3.8.8), encoded by Cre16.g687350.t1.2 or Cre16.g689050.t1.1 or Cre16.g695100.t1.1 or Cre05.g232002.t1.1 or Cre05.g232002.t2.1 or Cre11.g467350.t1.2 or Cre16.g675850.t1.2.
- H2O + trans-Hexadec-2-enoyl-CoA <-> (S)-3-Hydroxyhexadecanoyl-CoA in the glyoxysome. (S)-3-Hydroxyhexadecanoyl-CoA hydro-lyase (EC 4.2.1.17, 4.2.1.74), encoded by Cre06.g308100.t1.2.
- (S)-3-Hydroxyhexadecanoyl-CoA + NAD+ <-> 3-Oxohexadecanoyl-CoA + H+ + NADH in the glyoxysome. (S)-3-Hydroxyhexadecanoyl-CoA:NAD oxidoreductase (EC 1.1.1.211, 1.1.1.35), encoded by Cre16.g695050.t1.2 or Cre06.g308100.t1.2.
- 3-Oxohexadecanoyl-CoA + CoA <-> Acetyl-CoA + Tetradecanoyl-CoA (n-C14:0CoA) in the glyoxysome. myristoyl-CoA:acetylCoA C-myristoyltransferase, encoded by Cre17.g723650.t1.2.
- Acetoacetyl-CoA + CoA <-> 2 Acetyl-CoA in the glyoxysome. Acetyl-CoA:acetyl-CoA C-acetyltransferase, encoded by Cre02.g146050.t1.2.
- 3-Oxohexanoyl-CoA + CoA <-> Acetyl-CoA + Butanoyl-CoA in the glyoxysome. butanoyl-CoA:acetyl-CoA C-butanoyltransferase (EC 2.3.1.16, 2.3.1.9), encoded by Cre17.g723650.t1.2 or Cre02.g146050.t1.2.
- 3-Oxooctanoyl-CoA + CoA <-> Acetyl-CoA + Hexanoyl-CoA (n-C6:0CoA) in the glyoxysome. Hexanoyl-CoA:acetyl-CoA C-acyltransferase (EC 2.3.1.9), encoded by Cre17.g723650.t1.2.
- 3-Oxodecanoyl-CoA + CoA <-> Acetyl-CoA + Octanoyl-CoA (n-C8:0CoA) in the glyoxysome. Octanoyl-CoA:acetyl-CoA C-acyltransferase, encoded by Cre17.g723650.t1.2.
- 3-Oxododecanoyl-CoA + CoA <-> Acetyl-CoA + Decanoyl-CoA (n-C10:0CoA) in the glyoxysome. Decanoyl-CoA:acetyl-CoA C-acyltransferase, encoded by Cre17.g723650.t1.2.
- 3-Oxotetradecanoyl-CoA + CoA <-> Acetyl-CoA + Dodecanoyl-CoA (n-C12:0CoA) in the glyoxysome. Lauroyl-CoA:acetyl-CoA C-acyltransferase, encoded by Cre17.g723650.t1.2.
- Dodecanoyl-CoA (n-C12:0CoA) + FAD -> trans-Dodec-2-enoyl-CoA + FADH2 in the glyoxysome. Lauroyl-CoA:(acceptor) 2,3-oxidoreductase (EC 1.3.3.6, 1.3.8.7, 1.3.8.8), encoded by Cre16.g687350.t1.2 or Cre16.g689050.t1.1 or Cre16.g695100.t1.1 or Cre05.g232002.t1.1 or Cre05.g232002.t2.1 or Cre11.g467350.t1.2 or Cre16.g675850.t1.2.
- trans-Dodec-2-enoyl-CoA + H2O <-> (S)-3-Hydroxydodecanoyl-CoA in the glyoxysome. (S)-3-Hydroxydodecanoyl-CoA hydro-lyase (EC 4.2.1.17, 4.2.1.74), encoded by Cre06.g308100.t1.2.
- (S)-3-Hydroxydodecanoyl-CoA + NAD+ <-> 3-Oxododecanoyl-CoA + H+ + NADH in the glyoxysome. (S)-3-hydroxydodecanoyl-CoA:NAD oxidoreductase (EC 1.1.1.211, 1.1.1.35), encoded by Cre16.g695050.t1.2 or Cre06.g308100.t1.2.
- Decanoyl-CoA (n-C10:0CoA) + FAD -> trans-Dec-2-enoyl-CoA + FADH2 in the glyoxysome. Decanoyl-CoA:(acceptor) 2,3-oxidoreductase (EC 1.3.99.3), encoded by Cre16.g687350.t1.2 or Cre16.g689050.t1.1 or Cre16.g695100.t1.1 or Cre05.g232002.t1.1 or Cre05.g232002.t2.1 or Cre11.g467350.t1.2 or Cre16.g675850.t1.2.
- trans-Dec-2-enoyl-CoA + H2O <-> (S)-3-Hydroxydecanoyl-CoA in the glyoxysome. (S)-Hydroxydecanoyl-CoA hydro-lyase (EC 4.2.1.17, 4.2.1.74), encoded by Cre06.g308100.t1.2.
- (S)-3-Hydroxydecanoyl-CoA + NAD+ <-> 3-Oxodecanoyl-CoA + H+ + NADH in the glyoxysome. (S)-hydroxydecanoyl-CoA:NAD oxidoreductase (EC 1.1.1.211, 1.1.1.35), encoded by Cre16.g695050.t1.2 or Cre06.g308100.t1.2.
- FAD + Octanoyl-CoA (n-C8:0CoA) -> FADH2 + trans-Oct-2-enoyl-CoA in the glyoxysome. Octanoyl-CoA:oxygen 2-oxidoreductase (EC 1.3.3.6, 1.3.8.7, 1.3.8.8), encoded by Cre16.g687350.t1.2 or Cre16.g689050.t1.1 or Cre16.g695100.t1.1 or Cre05.g232002.t1.1 or Cre05.g232002.t2.1 or Cre11.g467350.t1.2 or Cre16.g675850.t1.2.
- H2O + trans-Oct-2-enoyl-CoA <-> (S)-3-Hydroxyoctanoyl-CoA in the glyoxysome. (S)-Hydroxyoctanoyl-CoA hydro-lyase (EC 4.2.1.17, 4.2.1.74), encoded by Cre06.g308100.t1.2.
- (S)-3-Hydroxyoctanoyl-CoA + NAD+ <-> 3-Oxooctanoyl-CoA + H+ + NADH in the glyoxysome. (S)-hydroxyoctanoyl-CoA:NAD oxidoreductase (EC 1.1.1.211, 1.1.1.35), encoded by Cre16.g695050.t1.2 or Cre06.g308100.t1.2.
- FAD + Hexanoyl-CoA (n-C6:0CoA) -> FADH2 + trans-Hex-2-enoyl-CoA in the glyoxysome. Hexanoyl-CoA:(acceptor) 2,3-oxidoreductase (EC 1.3.99.3), encoded by Cre16.g687350.t1.2 or Cre16.g689050.t1.1 or Cre16.g695100.t1.1 or Cre05.g232002.t1.1 or Cre05.g232002.t2.1 or Cre11.g467350.t1.2 or Cre16.g675850.t1.2.
- H2O + trans-Hex-2-enoyl-CoA <-> (S)-3-Hydroxyhexanoyl-CoA in the glyoxysome. (S)-Hydroxyhexanoyl-CoA hydro-lyase (EC 4.2.1.17, 4.2.1.74), encoded by Cre06.g308100.t1.2.
- (S)-3-Hydroxyhexanoyl-CoA + NAD+ <-> 3-Oxohexanoyl-CoA + H+ + NADH in the glyoxysome. (S)-hydroxyhexanoyl-CoA:NAD oxidoreductase (EC 1.1.1.211, 1.1.1.35), encoded by Cre16.g695050.t1.2 or Cre06.g308100.t1.2.
- Butanoyl-CoA + FAD -> Crotonoyl-CoA + FADH2 in the glyoxysome. Butanoyl-CoA:oxygen 2-oxidoreductase (EC 1.3.3.6, 1.3.8.1, 1.3.8.7), encoded by Cre16.g687350.t1.2 or Cre16.g689050.t1.1 or Cre16.g695100.t1.1 or Cre05.g232002.t1.1 or Cre05.g232002.t2.1 or Cre11.g467350.t1.2 or Cre16.g675850.t1.2.
- Crotonoyl-CoA + H2O <-> (S)-3-Hydroxybutanoyl-CoA in the glyoxysome. (S)-3-Hydroxybutanoyl-CoA hydro-lyase (EC 4.2.1.150, 4.2.1.17, 4.2.1.55), encoded by Cre06.g308100.t1.2.
- (S)-3-Hydroxybutanoyl-CoA + NAD+ <-> Acetoacetyl-CoA + H+ + NADH in the glyoxysome. (S)-3-Hydroxybutanoyl-CoA:NAD oxidoreductase (EC 1.1.1.35), encoded by Cre16.g695050.t1.2 or Cre06.g308100.t1.2.
- FAD + Tetradecanoyl-CoA (n-C14:0CoA) -> FADH2 + trans-Tetradec-2-enoyl-CoA in the glyoxysome. Tetradecanoyl-CoA:(acceptor) 2,3-oxidoreductase (EC 1.3.3.6, 1.3.8.7, 1.3.8.8), encoded by Cre16.g687350.t1.2 or Cre16.g689050.t1.1 or Cre16.g695100.t1.1 or Cre05.g232002.t1.1 or Cre05.g232002.t2.1 or Cre11.g467350.t1.2 or Cre16.g675850.t1.2.
- H2O + trans-Tetradec-2-enoyl-CoA <-> (S)-3-Hydroxytetradecanoyl-CoA in the glyoxysome. (S)-3-Hydroxytetradecanoyl-CoA hydro-lyase (EC 4.2.1.17, 4.2.1.74), encoded by Cre06.g308100.t1.2.
- (S)-3-Hydroxytetradecanoyl-CoA + NAD+ <-> 3-Oxotetradecanoyl-CoA + H+ + NADH in the glyoxysome. (S)-3-Hydroxytetradecanoyl-CoA:NAD oxidoreductase (EC 1.1.1.211, 1.1.1.35), encoded by Cre16.g695050.t1.2 or Cre06.g308100.t1.2.
- ATP + coniferonic acid (18:4(5Z,9Z,12Z,15Z)) + CoA -> AMP + coniferonyl-coa + H+ + Diphosphate in the cytosol. Coniferonic acid:CoA ligase (AMP-forming), encoded by Cre12.g507400.t1.2 or Cre13.g566650.t1.2 or Cre13.g566650.t2.1 or Cre03.g182050.t1.2 or Cre03.g211745.t1.1 or Cre13.g586000.t1.2 or Cre12.g500715.t1.2.
- ATP + CoA + Hexadecanoate (n-C16:0) -> AMP + Palmitoyl-CoA (n-C16:0CoA) + Diphosphate in the cytosol. Palmitate:CoA ligase (AMP-forming) (EC 6.2.1.3), encoded by Cre12.g507400.t1.2 or Cre13.g566650.t1.2 or Cre13.g566650.t2.1 or Cre03.g182050.t1.2 or Cre03.g211745.t1.1 or Cre13.g586000.t1.2 or Cre12.g500715.t1.2.
- ATP + CoA + linoleic acid (all cis C18:2) n-6 -> AMP + linoleic coenzyme A + Diphosphate in the cytosol. Linoleic acid:CoA ligase (AMP-forming), encoded by Cre12.g507400.t1.2 or Cre13.g566650.t1.2 or Cre13.g566650.t2.1 or Cre03.g182050.t1.2 or Cre03.g211745.t1.1 or Cre13.g586000.t1.2 or Cre12.g500715.t1.2.
- ATP + CoA + alpha-Linolenic acid, C18:3, n-3 -> AMP + alpha-Linolenoyl-CoA + Diphosphate in the cytosol. alpha-Linolenic acid:CoA ligase (AMP-forming), encoded by Cre12.g507400.t1.2 or Cre13.g566650.t1.2 or Cre13.g566650.t2.1 or Cre03.g182050.t1.2 or Cre03.g211745.t1.1 or Cre13.g586000.t1.2 or Cre12.g500715.t1.2.
- ATP + CoA + gamma-linolenic acid -> AMP + gamma-linolenoyl-CoA + Diphosphate in the cytosol. gamma-Linolenic acid:CoA ligase (AMP-forming), encoded by Cre12.g507400.t1.2 or Cre13.g566650.t1.2 or Cre13.g566650.t2.1 or Cre03.g182050.t1.2 or Cre03.g211745.t1.1 or Cre13.g586000.t1.2 or Cre12.g500715.t1.2.
- ATP + CoA + pinolenic acid (18:3(5Z,9Z,12Z)) -> AMP + pinolenyl-coa + Diphosphate in the cytosol. Pinolenic acid:CoA ligase (AMP-forming), encoded by Cre12.g507400.t1.2 or Cre13.g566650.t1.2 or Cre13.g566650.t2.1 or Cre03.g182050.t1.2 or Cre03.g211745.t1.1 or Cre13.g586000.t1.2 or Cre12.g500715.t1.2.
- Oxidized flavoprotein (cytochrome P-450) + H+ + NADPH <-> Reduced flavoprotein (cytochrome P-450) + NADP+ in the chloroplast. cytochrome P-450 reductase, chloroplast (EC 1.6.2.4), encoded by Cre01.g039350.t1.2.
- Reduced flavoprotein (cytochrome P-450) + Dodecanoate (n-C12:0) + O2 -> Oxidized flavoprotein (cytochrome P-450) + H2O + omega hydroxy dodecanoate (n-C12:0) in the chloroplast. fatty acid omega-hydroxylase (12:0), encoded by (Cre03.g153900.t1.2 and Cre04.g217945.t1.1) or (Cre03.g153900.t1.2 and Cre04.g217945.t2.1) or (Cre03.g153900.t1.2 and Cre04.g217945.t3.1).
- Reduced flavoprotein (cytochrome P-450) + O2 + tetradecanoate (n-C14:0) -> Oxidized flavoprotein (cytochrome P-450) + H2O + omega hydroxy tetradecanoate (n-C14:0) in the chloroplast. fatty acid omega-hydroxylase (14:0), encoded by (Cre03.g153900.t1.2 and Cre04.g217945.t1.1) or (Cre03.g153900.t1.2 and Cre04.g217945.t2.1) or (Cre03.g153900.t1.2 and Cre04.g217945.t3.1).
- Reduced flavoprotein (cytochrome P-450) + Hexadecanoate (n-C16:0) + O2 -> Oxidized flavoprotein (cytochrome P-450) + H2O + omega hydroxy hexadecanoate (n-C16:0) in the chloroplast. fatty acid omega-hydroxylase (16:0), encoded by (Cre03.g153900.t1.2 and Cre04.g217945.t1.1) or (Cre03.g153900.t1.2 and Cre04.g217945.t2.1) or (Cre03.g153900.t1.2 and Cre04.g217945.t3.1).
- Reduced flavoprotein (cytochrome P-450) + O2 + octadecenoate (18:1(9Z)) -> Oxidized flavoprotein (cytochrome P-450) + H2O + omega hydroxy octadecenoate (18:1(9Z)) in the chloroplast. fatty acid omega-hydroxylase (18:1(9Z)), encoded by (Cre03.g153900.t1.2 and Cre04.g217945.t1.1) or (Cre03.g153900.t1.2 and Cre04.g217945.t2.1) or (Cre03.g153900.t1.2 and Cre04.g217945.t3.1).
- Reduced flavoprotein (cytochrome P-450) + linoleic acid (all cis C18:2) n-6 + O2 -> Oxidized flavoprotein (cytochrome P-450) + H2O + omega hydroxy linoleate (18:2(9Z,12Z)) in the chloroplast. fatty acid omega-hydroxylase (18:2(9Z,12Z)), encoded by (Cre03.g153900.t1.2 and Cre04.g217945.t1.1) or (Cre03.g153900.t1.2 and Cre04.g217945.t2.1) or (Cre03.g153900.t1.2 and Cre04.g217945.t3.1).

Subsystem: Fatty acid metabolism